# Metabolic pathways - Campylobacter concisus 13826 (part 5 of 5)
KEGG pathway cco01100
Organism: Campylobacter concisus 13826 (Prokaryotes > Bacteria > Campylobacterota > Campylobacter)
Derived from the reference map by orthology, which does not show that the pathway is active here.

Further reactions:
* UMP <=> Uracil. UMP + H2O <=> Uracil + D-Ribose 5-phosphate (R12955, EC 3.2.2.10). Catalysed by pyrimidine/purine-5'-nucleotide nucleosidase: CCC13826_1018.
* Thiamin diphosphate <=> Thiamin triphosphate. Thiamin diphosphate + ADP <=> Thiamin triphosphate + AMP (R11319, EC 2.7.4.3). Catalysed by adenylate kinase: adk.
* 2-Polyprenyl-6-methoxy-1,4-benzoquinone <=> 2-Polyprenyl-3-methyl-6-methoxy-1,4-benzoquinone. 2-Polyprenyl-6-methoxy-1,4-benzoquinone + S-Adenosyl-L-methionine <=> 2-Polyprenyl-3-methyl-6-methoxy-1,4-benzoquinone + S-Adenosyl-L-homocysteine (R08774). Catalysed by demethylmenaquinone methyltransferase / 2-methoxy-6-polyprenyl-1,4-benzoquinol methylase: ubiE.
* Links Ubiquinol and Ubiquinone. 2 Ubiquinol + Oxygen + 4 H+ <=> 2 Ubiquinone + 2 H2O + 4 H+ (R11325, EC 7.1.1.7). Catalysed by cytochrome bd ubiquinol oxidase subunit I: cioA (CCC13826_0906); cytochrome bd ubiquinol oxidase subunit II: cioB (CCC13826_0905).
* Carboxynorspermidine <=> Norspermidine. Carboxynorspermidine <=> Norspermidine + CO2 (R09082, EC 4.1.1.96). Catalysed by carboxynorspermidine decarboxylase: nspC (CCC13826_2141).
* meso-2,6-Diaminoheptanedioate <=> UDP-N-acetylmuramoyl-L-alanyl-gamma-D-glutamyl-meso-2,6-diaminopimelate. ATP + UDP-N-acetylmuramoyl-L-alanyl-D-glutamate + meso-2,6-Diaminoheptanedioate <=> ADP + Orthophosphate + UDP-N-acetylmuramoyl-L-alanyl-gamma-D-glutamyl-meso-2,6-diaminopimelate (R02788, EC 6.3.2.13). Catalysed by UDP-N-acetylmuramoyl-L-alanyl-D-glutamate--2,6-diaminopimelate ligase: murE (CCC13826_1740).
* UDP-N-acetylmuramoyl-L-alanyl-gamma-D-glutamyl-meso-2,6-diaminopimelate <=> UDP-N-acetylmuramoyl-L-alanyl-D-glutamyl-6-carboxy-L-lysyl-D-alanyl-D-alanine. ATP + UDP-N-acetylmuramoyl-L-alanyl-gamma-D-glutamyl-meso-2,6-diaminopimelate + D-Alanyl-D-alanine <=> ADP + Orthophosphate + UDP-N-acetylmuramoyl-L-alanyl-D-glutamyl-6-carboxy-L-lysyl-D-alanyl-D-alanine (R04617, EC 6.3.2.10). Catalysed by UDP-N-acetylmuramoyl-tripeptide--D-alanyl-D-alanine ligase: murF (CCC13826_0109).
* UDP-N-acetylmuramoyl-L-alanyl-D-glutamyl-6-carboxy-L-lysyl-D-alanyl-D-alanine <=> Undecaprenyl-diphospho-N-acetylmuramoyl-L-alanyl-D-glutamyl-meso-2,6-diaminopimeloyl-D-alanyl-D-alanine. UDP-N-acetylmuramoyl-L-alanyl-D-glutamyl-6-carboxy-L-lysyl-D-alanyl-D-alanine + di-trans,poly-cis-Undecaprenyl phosphate <=> UMP + Undecaprenyl-diphospho-N-acetylmuramoyl-L-alanyl-D-glutamyl-meso-2,6-diaminopimeloyl-D-alanyl-D-alanine (R05630, EC 2.7.8.13). Catalysed by phospho-N-acetylmuramoyl-pentapeptide-transferase: mraY (CCC13826_0564).
* Undecaprenyl-diphospho-N-acetylmuramoyl-L-alanyl-D-glutamyl-meso-2,6-diaminopimeloyl-D-alanyl-D-alanine <=> Undecaprenyl-diphospho-N-acetylmuramoyl-(N-acetylglucosamine)-L-alanyl-D-glutamyl-meso-2,6-diaminopimeloyl-D-alanyl-D-alanine. Undecaprenyl-diphospho-N-acetylmuramoyl-L-alanyl-D-glutamyl-meso-2,6-diaminopimeloyl-D-alanyl-D-alanine + UDP-N-acetyl-alpha-D-glucosamine <=> Undecaprenyl-diphospho-N-acetylmuramoyl-(N-acetylglucosamine)-L-alanyl-D-glutamyl-meso-2,6-diaminopimeloyl-D-alanyl-D-alanine + UDP (R05032, EC 2.4.1.227). Catalysed by UDP-N-acetylglucosamine--N-acetylmuramyl-(pentapeptide) pyrophosphoryl-undecaprenol N-acetylglucosamine transferase: murG (CCC13826_1242).
* D-Glucuronolactone <=> D-Glucarate. D-Glucuronolactone + NAD+ + 2 H2O <=> D-Glucarate + NADH + H+ (R02957, EC 1.2.1.3). Catalysed by aldehyde dehydrogenase (NAD+): aldB.
* Indole-3-acetaldehyde <=> Indole-3-acetate. Indole-3-acetaldehyde + NAD+ + H2O <=> Indole-3-acetate + NADH + H+ (R02678, EC 1.2.1.3). Catalysed by aldehyde dehydrogenase (NAD+): aldB.
* Nicotinate D-ribonucleotide <=> Nicotinate. Nicotinate D-ribonucleotide + Diphosphate + ADP + Orthophosphate <=> Nicotinate + 5-Phospho-alpha-D-ribose 1-diphosphate + ATP + H2O + H+ (R01724, EC 6.3.4.21). Catalysed by nicotinate phosphoribosyltransferase: pncBII (CCC13826_2100).
* Nicotinate D-ribonucleotide <=> Nicotinate D-ribonucleoside. Nicotinate D-ribonucleotide + H2O <=> Nicotinate D-ribonucleoside + Orthophosphate (R03346, EC 3.1.3.5). Catalysed by 5'/3'-nucleotidase: surE.
* NAD+ <=> NADP+. ATP + NAD+ <=> ADP + NADP+ (R00104, EC 2.7.1.23). Catalysed by NAD+ kinase: ppnK (CCC13826_1982).
* dGDP <=> dGTP. dGTP + Pyruvate <=> dGDP + Phosphoenolpyruvate (R01858, EC 2.7.1.40). Catalysed by pyruvate kinase: pykF.
* dGDP <=> dGMP. ATP + dGMP <=> ADP + dGDP (R02090, EC 2.7.4.8). Catalysed by guanylate kinase: gmk.
* L-Alanine <=> D-Alanine (R00401, EC 5.1.1.1). Catalysed by alanine racemase: alr (CCC13826_0875).
* Formate <=> CO2. Formate + NAD+ <=> H+ + CO2 + NADH (R00519, EC 1.17.1.9). Catalysed by formate dehydrogenase major subunit: fdhA (CCC13826_0207), fdhF (CCC13826_0760); formate dehydrogenase iron-sulfur subunit: fdhB (CCC13826_0209), fdhG (CCC13826_0762); formate dehydrogenase subunit gamma: fdhC (CCC13826_2138).
* Formate <=> CO2. Formate + Coenzyme F420 <=> CO2 + Reduced coenzyme F420 (R10797, EC 1.17.98.3). Catalysed by formate dehydrogenase (coenzyme F420) alpha subunit: fdhH.
* D-Arginine <=> 5-Guanidino-2-oxopentanoate. D-Arginine + 2-Oxo acid <=> 5-Guanidino-2-oxopentanoate + D-Amino acid (R02924, EC 2.6.1.21). Catalysed by D-alanine transaminase: CCC13826_1079.
* Indole <=> L-Tryptophan. L-Serine + Indole <=> L-Tryptophan + H2O (R00674, EC 4.2.1.20). Catalysed by tryptophan synthase alpha chain: trpA; tryptophan synthase beta chain: trpB.
* Pyridoxamine phosphate <=> Pyridoxamine. ATP + Pyridoxamine <=> ADP + Pyridoxamine phosphate (R02493, EC 2.7.1.35). Catalysed by pyridoxine kinase: pdxK.
* O-Phospho-L-serine <=> L-Cysteine. O-Phospho-L-serine + Hydrogen sulfide <=> L-Cysteine + Orthophosphate (R07274, EC 2.5.1.47). Catalysed by cysteine synthase: cysK.
* dTTP <=> dTMP. dTTP + H2O <=> dTMP + Diphosphate (R11323, EC 3.6.1.-). Catalysed by nucleoside triphosphate pyrophosphatase: maf.
* dTMP <=> Thymine. dTMP + H2O <=> Thymine + 2-Deoxy-D-ribose 1-phosphate (R12956, EC 3.2.2.10). Catalysed by pyrimidine/purine-5'-nucleotide nucleosidase: CCC13826_1018.
* Thymidine <=> dTMP. dTMP + H2O <=> Thymidine + Orthophosphate (R01569, EC 3.1.3.5). Catalysed by 5'/3'-nucleotidase: surE.
* Biotin <=> Biotinyl-5'-AMP. ATP + Biotin <=> Diphosphate + Biotinyl-5'-AMP (R01074, EC 6.3.4.15). Catalysed by BirA family transcriptional regulator, biotin operon repressor / biotin---[acetyl-CoA-carboxylase] ligase: birA (CCC13826_0360).
* Biotinyl-5'-AMP <=> Holo-[carboxylase]. Biotinyl-5'-AMP + Apo-[carboxylase] <=> AMP + Holo-[carboxylase] (R05145, EC 6.3.4.15). Catalysed by BirA family transcriptional regulator, biotin operon repressor / biotin---[acetyl-CoA-carboxylase] ligase: birA.
* HCO3- <=> CO2. HCO3- + H+ <=> CO2 + H2O (R10092, EC 4.2.1.1). Catalysed by carbonic anhydrase: canB (CCC13826_0336).
* Reduced FMN <=> Prenylated FMNH2. Dimethylallyl phosphate + Reduced FMN <=> Prenylated FMNH2 + Orthophosphate (R11225, EC 2.5.1.129). Catalysed by flavin prenyltransferase: ubiX.
* Trimethylamine <=> Trimethylamine N-oxide. Trimethylamine + 2 Ferricytochrome c + H2O <=> Trimethylamine N-oxide + 2 Ferrocytochrome c + 2 H+ (R02560, EC 1.7.2.3). Catalysed by trimethylamine-N-oxide reductase (cytochrome c): CCC13826_0406, CCC13826_1119, CCC13826_1395, CCC13826_1396.
* Molybdoenzyme molybdenum cofactor <=> Guanylyl molybdenum cofactor. Molybdoenzyme molybdenum cofactor + GTP <=> Guanylyl molybdenum cofactor + Diphosphate (R11581, EC 2.7.7.77). Catalysed by molybdenum cofactor guanylyltransferase: mobA (CCC13826_2192).
* Propanoate <=> Propanoyl phosphate. ATP + Propanoate <=> ADP + Propanoyl phosphate (R01353, EC 2.7.2.1). Catalysed by acetate kinase: ackA.
* Agmatine <=> N-Carbamoylputrescine. Agmatine + H2O <=> N-Carbamoylputrescine + Ammonia (R01416, EC 3.5.3.12). Catalysed by agmatine deiminase: aguA (CCC13826_0659), CCC13826_0816.
* N-Carbamoylputrescine <=> Putrescine. N-Carbamoylputrescine + H2O <=> Putrescine + CO2 + Ammonia (R01152, EC 3.5.1.53). Catalysed by N-carbamoylputrescine amidase: aguB (CCC13826_0657).
* 4-Aminobutyraldehyde <=> 4-Aminobutanoate. 4-Aminobutyraldehyde + NADP+ + H2O <=> 4-Aminobutanoate + NADPH + H+ (R01986, EC 1.2.1.3). Catalysed by aldehyde dehydrogenase (NAD+): aldB.
* 4-Aminobutyraldehyde <=> 4-Aminobutanoate. 4-Aminobutyraldehyde + NAD+ + H2O <=> 4-Aminobutanoate + NADH + H+ (R02549, EC 1.2.1.3). Catalysed by aldehyde dehydrogenase (NAD+): aldB.
* Carboxyspermidine <=> Spermidine. Carboxyspermidine <=> Spermidine + CO2 (R09081, EC 4.1.1.96). Catalysed by carboxynorspermidine decarboxylase: nspC.
* Agmatine <=> N1-[(S)-3-amino-3-carboxypropyl]agmatine. N1-[(S)-3-amino-3-carboxypropyl]agmatine + NADP+ + H2O <=> Agmatine + L-Aspartate 4-semialdehyde + NADPH + H+ (R13291, EC 1.5.1.55). Catalysed by carboxyaminopropylagmatine dehydrogenase: CCC13826_0747.
* N1-[(S)-3-amino-3-carboxypropyl]agmatine <=> N1-(3-Aminopropyl)agmatine. N1-[(S)-3-amino-3-carboxypropyl]agmatine <=> N1-(3-Aminopropyl)agmatine + CO2 (R13284, EC 4.1.1.127). Catalysed by carboxyaminopropylagmatine decarboxylase: nspC.
* Creatinine <=> Creatine. Creatinine + H2O <=> Creatine (R01884, EC 3.5.2.10). Catalysed by creatinine amidohydrolase: crnA (CCC13826_0158).
* 3'-Phosphoadenylyl sulfate <=> Adenylyl sulfate. 3'-Phosphoadenylyl sulfate + H2O <=> Adenylyl sulfate + Orthophosphate (R00508, EC 3.1.3.7). Catalysed by 3'(2'), 5'-bisphosphate nucleotidase: cysQ (CCC13826_2286).
* sn-Glycerol 3-phosphate <=> Glycerone phosphate. sn-Glycerol 3-phosphate + NAD+ <=> Glycerone phosphate + NADH + H+ (R00842, EC 1.1.1.94). Catalysed by glycerol-3-phosphate dehydrogenase (NAD(P)+): gpsA (CCC13826_0155).
* sn-Glycerol 3-phosphate <=> Glycerone phosphate. sn-Glycerol 3-phosphate + NADP+ <=> Glycerone phosphate + NADPH + H+ (R00844, EC 1.1.1.94). Catalysed by glycerol-3-phosphate dehydrogenase (NAD(P)+): gpsA.
* sn-Glycerol 3-phosphate <=> 1-Acyl-sn-glycerol 3-phosphate. Acyl phosphate + sn-Glycerol 3-phosphate <=> 1-Acyl-sn-glycerol 3-phosphate + Orthophosphate (R12241, EC 2.3.1.275). Catalysed by acyl phosphate:glycerol-3-phosphate acyltransferase: plsY (CCC13826_0982).
* 1-Organyl-2-lyso-sn-glycero-3-phosphocholine <=> 1-Radyl-2-acyl-sn-glycero-3-phosphocholine. 1-Radyl-2-acyl-sn-glycero-3-phosphocholine + H2O <=> 1-Organyl-2-lyso-sn-glycero-3-phosphocholine + Carboxylate (R07387, EC 3.1.1.4). Catalysed by phospholipase A1/A2: pldA.
* 1,2-Diacyl-sn-glycerol <=> Phosphatidate. ATP + 1,2-Diacyl-sn-glycerol <=> ADP + Phosphatidate (R02240, EC 2.7.1.107). Catalysed by diacylglycerol kinase (ATP): dgkA (CCC13826_1801).
* 1-Aminocyclopropane-1-carboxylate <=> 2-Oxobutanoate. 1-Aminocyclopropane-1-carboxylate + H2O <=> 2-Oxobutanoate + Ammonia (R00997, EC 3.5.99.7). Catalysed by 1-aminocyclopropane-1-carboxylate deaminase: acd (CCC13826_2073).
* CDP-diacylglycerol <=> Phosphatidylglycerophosphate. CDP-diacylglycerol + sn-Glycerol 3-phosphate <=> CMP + Phosphatidylglycerophosphate (R01801, EC 2.7.8.5). Catalysed by CDP-diacylglycerol---glycerol-3-phosphate 3-phosphatidyltransferase: pgsA (CCC13826_0122).
* Phosphatidylglycerophosphate <=> Phosphatidylglycerol. Phosphatidylglycerophosphate + H2O <=> Phosphatidylglycerol + Orthophosphate (R02029, EC 3.1.3.27). Catalysed by phosphatidylglycerophosphatase A: pgpA (CCC13826_1464).
* D-Glucose 6-phosphate <=> D-Fructose 6-phosphate (R00771, EC 5.3.1.9). Catalysed by glucose-6-phosphate isomerase: pgi.
* D-Ornithine <=> 5-Amino-2-oxopentanoic acid. D-Ornithine + 2-Oxo acid <=> 5-Amino-2-oxopentanoic acid + D-Amino acid (R02459, EC 2.6.1.21). Catalysed by D-alanine transaminase: CCC13826_1079.
* Cys-Gly <=> Glycine + L-Cysteine. Cys-Gly + H2O <=> L-Cysteine + Glycine (R00899, EC 3.4.11.1, 3.4.13.-). Catalysed by leucyl aminopeptidase: CCC13826_1606; dipeptidase D: CCC13826_2067.
* R-S-Cysteinylglycine <=> S-Substituted L-cysteine. R-S-Cysteinylglycine + H2O <=> S-Substituted L-cysteine + Glycine (R04951, EC 3.4.11.1, 3.4.13.-). Catalysed by leucyl aminopeptidase: CCC13826_1606; dipeptidase D: CCC13826_2067.
* Tetrathionate <=> Thiosulfate. Tetrathionate + 2 e- <=> 2 Thiosulfate (R10150). Catalysed by tetrathionate reductase subunit A: ttrD (CCC13826_2089); tetrathionate reductase subunit B: ttrE (CCC13826_2088).
* L-Fuculose 1-phosphate <=> Glycerone phosphate. L-Fuculose 1-phosphate <=> Glycerone phosphate + (S)-Lactaldehyde (R02262, EC 4.1.2.17). Catalysed by L-fuculose-phosphate aldolase: CCC13826_1084.
* Nitroalkane <=> Nitrite. Ethylnitronate + Oxygen + Reduced FMN <=> Acetaldehyde + Nitrite + FMN + H2O (R00025, EC 1.13.12.16). Catalysed by nitronate monooxygenase: npd (CCC13826_0498).
* (R,R)-Tartaric acid <=> Oxaloacetate. (R,R)-Tartaric acid <=> Oxaloacetate + H2O (R00339, EC 4.2.1.32). Catalysed by L(+)-tartrate dehydratase alpha subunit: ttdA (CCC13826_1006); L(+)-tartrate dehydratase beta subunit: ttdB (CCC13826_1007).
* L-Asparagine <=> L-Aspartate. L-Asparagine + H2O <=> L-Aspartate + Ammonia (R00485, EC 3.5.1.1). Catalysed by L-asparaginase: ansB2 (CCC13826_0013), ansB1 (CCC13826_0029), CCC13826_1009; L-asparaginase / beta-aspartyl-peptidase: CCC13826_2319.
* L-Asparagine <=> L-Aspartate. ATP + L-Aspartate + L-Glutamine + H2O <=> AMP + Diphosphate + L-Asparagine + L-Glutamate (R00578, EC 6.3.5.4). Catalysed by asparagine synthase (glutamine-hydrolysing): CCC13826_0524, CCC13826_0536.
* ITP <=> IMP. ITP + H2O <=> IMP + Diphosphate (R00720, EC 3.6.1.66). Catalysed by XTP/dITP diphosphohydrolase: CCC13826_0746.
* ITP <=> IDP. ATP + IDP <=> ADP + ITP (R00722, EC 2.7.4.6). Catalysed by nucleoside-diphosphate kinase: ndk.
* O-Acetyl-L-homoserine <=> L-Homocysteine. O-Acetyl-L-homoserine + Hydrogen sulfide <=> L-Homocysteine + Acetate (R01287, EC 2.5.1.49). Catalysed by O-acetylhomoserine (thiol)-lyase: metY.
* 2-Oxosuccinamate <=> Oxaloacetate. 2-Oxosuccinamate + H2O <=> Oxaloacetate + Ammonia (R00348, EC 3.5.1.3). Catalysed by omega-amidase: CCC13826_0295.
* Acyl-[acyl-carrier protein] <=> trans-2,3-Dehydroacyl-[acyl-carrier protein]. Acyl-[acyl-carrier protein] + NADP+ <=> trans-2,3-Dehydroacyl-[acyl-carrier protein] + NADPH + H+ (R01404, EC 1.3.1.10). Catalysed by enoyl-[acyl-carrier protein] reductase I: fabI.
* Deoxycytidine <=> dCMP. dCMP + H2O <=> Deoxycytidine + Orthophosphate (R01664, EC 3.1.3.5). Catalysed by 5'/3'-nucleotidase: surE.
* (R)-S-Lactoylglutathione <=> (R)-Lactate. (R)-S-Lactoylglutathione + H2O <=> Glutathione + (R)-Lactate (R01736, EC 3.1.2.6). Catalysed by hydroxyacylglutathione hydrolase: CCC13826_2047.
* O-Acetyl-L-homoserine <=> L-Homoserine. Acetyl-CoA + L-Homoserine <=> CoA + O-Acetyl-L-homoserine (R01776, EC 2.3.1.31). Catalysed by homoserine O-acetyltransferase/O-succinyltransferase: metX.
* O-Acetyl-L-homoserine <=> L-Homocysteine. O-Acetyl-L-homoserine + Thiosulfate + Thioredoxin + H+ <=> L-Homocysteine + Sulfite + Thioredoxin disulfide + Acetate (R02026). Catalysed by O-acetylhomoserine (thiol)-lyase: metY.
* Imidazole-4-acetaldehyde <=> Imidazole-4-acetate. Imidazole-4-acetaldehyde + NAD+ + H2O <=> Imidazole-4-acetate + NADH + H+ (R04065, EC 1.2.1.3). Catalysed by aldehyde dehydrogenase (NAD+): aldB.
* Arachidonate <=> Phosphatidylcholine. Phosphatidylcholine + H2O <=> 1-Acyl-sn-glycero-3-phosphocholine + Arachidonate (R01317, EC 3.1.1.4). Catalysed by phospholipase A1/A2: pldA.
* Nicotinamide-beta-riboside <=> Nicotinamide D-ribonucleotide. Nicotinamide D-ribonucleotide + H2O <=> Nicotinamide-beta-riboside + Orthophosphate (R02323, EC 3.1.3.5). Catalysed by 5'/3'-nucleotidase: surE.
* Nicotinamide D-ribonucleotide <=> NAD+. ATP + Nicotinamide D-ribonucleotide <=> Diphosphate + NAD+ (R00137, EC 2.7.7.18). Catalysed by nicotinate-nucleotide adenylyltransferase: nadD_rsfS.
* Nicotinamide D-ribonucleotide <=> Nicotinate D-ribonucleotide. Nicotinamide D-ribonucleotide + H2O <=> Nicotinate D-ribonucleotide + Ammonia (R02322, EC 3.5.1.42). Catalysed by nicotinamide-nucleotide amidase: cinA (CCC13826_0279).
* Deoxyuridine <=> dUMP. dUMP + H2O <=> Deoxyuridine + Orthophosphate (R02102, EC 3.1.3.5). Catalysed by 5'/3'-nucleotidase: surE.
* beta-D-Fructose 6-phosphate <=> alpha-D-Glucose 6-phosphate. alpha-D-Glucose 6-phosphate <=> beta-D-Fructose 6-phosphate (R02740, EC 5.3.1.9). Catalysed by glucose-6-phosphate isomerase: pgi.
* 3-Oxoacyl-[acyl-carrier protein] <=> (3R)-3-Hydroxyacyl-[acyl-carrier protein]. (3R)-3-Hydroxyacyl-[acyl-carrier protein] + NADP+ <=> 3-Oxoacyl-[acyl-carrier protein] + NADPH + H+ (R02767, EC 1.1.1.100). Catalysed by 3-oxoacyl-[acyl-carrier protein] reductase: fabG, CCC13826_2168.
* (3R)-3-Hydroxyacyl-[acyl-carrier protein] <=> trans-2,3-Dehydroacyl-[acyl-carrier protein]. (3R)-3-Hydroxyacyl-[acyl-carrier protein] <=> trans-2,3-Dehydroacyl-[acyl-carrier protein] + H2O (R10208, EC 4.2.1.59). Catalysed by 3-hydroxyacyl-[acyl-carrier-protein] dehydratase: fabZ.
* UDP-N-acetylmuramoyl-L-alanine <=> UDP-N-acetylmuramoyl-L-alanyl-D-glutamate. ATP + UDP-N-acetylmuramoyl-L-alanine + D-Glutamate <=> ADP + Orthophosphate + UDP-N-acetylmuramoyl-L-alanyl-D-glutamate (R02783, EC 6.3.2.9). Catalysed by UDP-N-acetylmuramoylalanine--D-glutamate ligase: murD (CCC13826_0566).
* UDP-N-acetylmuramoyl-L-alanyl-gamma-D-glutamyl-L-lysine <=> UDPMurNAc(oyl-L-Ala-D-gamma-Glu-L-Lys-D-Ala-D-Ala). ATP + UDP-N-acetylmuramoyl-L-alanyl-gamma-D-glutamyl-L-lysine + D-Alanyl-D-alanine <=> ADP + Orthophosphate + UDPMurNAc(oyl-L-Ala-D-gamma-Glu-L-Lys-D-Ala-D-Ala) (R04573, EC 6.3.2.10). Catalysed by UDP-N-acetylmuramoyl-tripeptide--D-alanyl-D-alanine ligase: murF.
* UDPMurNAc(oyl-L-Ala-D-gamma-Glu-L-Lys-D-Ala-D-Ala) <=> MurAc(oyl-L-Ala-D-gamma-Glu-L-Lys-D-Ala-D-Ala)-diphospho-undecaprenol. UDPMurNAc(oyl-L-Ala-D-gamma-Glu-L-Lys-D-Ala-D-Ala) + di-trans,poly-cis-Undecaprenyl phosphate <=> UMP + MurAc(oyl-L-Ala-D-gamma-Glu-L-Lys-D-Ala-D-Ala)-diphospho-undecaprenol (R05629, EC 2.7.8.13). Catalysed by phospho-N-acetylmuramoyl-pentapeptide-transferase: mraY.
* MurAc(oyl-L-Ala-D-gamma-Glu-L-Lys-D-Ala-D-Ala)-diphospho-undecaprenol <=> Undecaprenyl-diphospho-N-acetylmuramoyl-(N-acetylglucosamine)-L-alanyl-gamma-D-glutamyl-L-lysyl-D-alanyl-D-alanine. MurAc(oyl-L-Ala-D-gamma-Glu-L-Lys-D-Ala-D-Ala)-diphospho-undecaprenol + UDP-N-acetyl-alpha-D-glucosamine <=> Undecaprenyl-diphospho-N-acetylmuramoyl-(N-acetylglucosamine)-L-alanyl-gamma-D-glutamyl-L-lysyl-D-alanyl-D-alanine + UDP (R05662, EC 2.4.1.227). Catalysed by UDP-N-acetylglucosamine--N-acetylmuramyl-(pentapeptide) pyrophosphoryl-undecaprenol N-acetylglucosamine transferase: murG.
* XTP <=> Xanthosine 5'-phosphate. XTP + H2O <=> Xanthosine 5'-phosphate + Diphosphate (R02720, EC 3.6.1.66). Catalysed by XTP/dITP diphosphohydrolase: CCC13826_0746.
* Pantetheine <=> Pantetheine 4'-phosphate. ATP + Pantetheine <=> ADP + Pantetheine 4'-phosphate (R02971, EC 2.7.1.33). Catalysed by type III pantothenate kinase: coaX.
* UDP-N-acetylmuramoyl-L-alanine <=> UDP-N-acetylmuramate. ATP + UDP-N-acetylmuramate + L-Alanine <=> ADP + Orthophosphate + UDP-N-acetylmuramoyl-L-alanine (R03193, EC 6.3.2.8). Catalysed by UDP-N-acetylmuramate--alanine ligase: murC (CCC13826_0251).
* 4-Trimethylammoniobutanal <=> 4-Trimethylammoniobutanoate. 4-Trimethylammoniobutanal + NAD+ + H2O <=> 4-Trimethylammoniobutanoate + NADH + H+ (R03283, EC 1.2.1.3). Catalysed by aldehyde dehydrogenase (NAD+): aldB.
* 3'-AMP <=> Adenosine. 3'-AMP + H2O <=> Adenosine + Orthophosphate (R01562, EC 3.1.3.6). Catalysed by 5'/3'-nucleotidase: surE.
* 3'-UMP <=> Uridine. 3'-UMP + H2O <=> Uridine + Orthophosphate (R01877, EC 3.1.3.6). Catalysed by 5'/3'-nucleotidase: surE.
* Carbamate <=> Carbamoyl phosphate. ATP + Carbamate <=> ADP + Carbamoyl phosphate (R01395, EC 6.3.5.5). Catalysed by carbamoyl-phosphate synthase large subunit: CCC13826_0533, carB; carbamoyl-phosphate synthase small subunit: carA.
* D-Allose 6-phosphate <=> D-Allulose 6-phosphate (R09030, EC 5.3.1.6). Catalysed by ribose 5-phosphate isomerase B: rpiB.
* Selenophosphoric acid <=> L-Selenocysteinyl-tRNA(Sec). L-Seryl-tRNA(Sec) + Selenophosphoric acid <=> L-Selenocysteinyl-tRNA(Sec) + Orthophosphate (R08219, EC 2.9.1.1). Catalysed by L-seryl-tRNA(Ser) seleniumtransferase: selA (CCC13826_0755).
* Linoleate <=> Phosphatidylcholine. Phosphatidylcholine + H2O <=> 1-Acyl-sn-glycero-3-phosphocholine + Linoleate (R07064, EC 3.1.1.4). Catalysed by phospholipase A1/A2: pldA.
* Glutaminyl-tRNA <=> L-Glutamyl-tRNA(Gln). Glutaminyl-tRNA + L-Glutamate + Orthophosphate + ADP <=> L-Glutamyl-tRNA(Gln) + L-Glutamine + ATP + H2O (R03905, EC 6.3.5.7). Catalysed by aspartyl-tRNA(Asn)/glutamyl-tRNA(Gln) amidotransferase subunit A: gatA (CCC13826_0277); aspartyl-tRNA(Asn)/glutamyl-tRNA(Gln) amidotransferase subunit B: gatB (CCC13826_0156); aspartyl-tRNA(Asn)/glutamyl-tRNA(Gln) amidotransferase subunit C: gatC (CCC13826_0221).
* L-Glutamyl-tRNA(Gln) <=> L-Glutamate. ATP + L-Glutamate + tRNA(Gln) <=> AMP + Diphosphate + L-Glutamyl-tRNA(Gln) (R03651, EC 6.1.1.24). Catalysed by nondiscriminating glutamyl-tRNA synthetase: gltX1.
* 3'-CMP <=> Cytidine. 3'-CMP + H2O <=> Cytidine + Orthophosphate (R02370, EC 3.1.3.6). Catalysed by 5'/3'-nucleotidase: surE.
* 5-Hydroxyindoleacetaldehyde <=> 5-Hydroxyindoleacetate. 5-Hydroxyindoleacetaldehyde + NAD+ + H2O <=> 5-Hydroxyindoleacetate + H+ + NADH (R04903, EC 1.2.1.3). Catalysed by aldehyde dehydrogenase (NAD+): aldB.
* L-Selenocystathionine <=> Selenohomocysteine. L-Selenocystathionine + H2O <=> Selenohomocysteine + Ammonia + Pyruvate (R04941, EC 4.4.1.13). Catalysed by cysteine-S-conjugate beta-lyase: metC; cysteine-S-conjugate beta-lyase: CCC13826_0327.
* Selenohomocysteine <=> L-Selenomethionine. Selenohomocysteine + 5-Methyltetrahydropteroyltri-L-glutamate <=> L-Selenomethionine + Tetrahydropteroyltri-L-glutamate (R09365, EC 2.1.1.14). Catalysed by 5-methyltetrahydropteroyltriglutamate--homocysteine methyltransferase: metE.
* L-Selenomethionine <=> Selenomethionyl-tRNA(Met). ATP + L-Selenomethionine + tRNA(Met) <=> AMP + Diphosphate + Selenomethionyl-tRNA(Met) (R04773, EC 6.1.1.10). Catalysed by methionyl-tRNA synthetase: metS (CCC13826_1542).
* Guanosine 3'-phosphate <=> Guanosine. Guanosine 3'-phosphate + H2O <=> Guanosine + Orthophosphate (R02148, EC 3.1.3.6). Catalysed by 5'/3'-nucleotidase: surE.
* trans-3-Chloroacrylic acid <=> trans-3-Chloroallyl aldehyde. trans-3-Chloroallyl aldehyde + H2O <=> trans-3-Chloroacrylic acid + 2 H+ (R05237, EC 1.2.1.3). Catalysed by aldehyde dehydrogenase (NAD+): aldB.
* cis-3-Chloroacrylic acid <=> cis-3-Chloroallyl aldehyde. cis-3-Chloroallyl aldehyde + H2O <=> cis-3-Chloroacrylic acid + 2 H+ (R05238, EC 1.2.1.3). Catalysed by aldehyde dehydrogenase (NAD+): aldB.
* Chloroacetic acid <=> Chloroacetaldehyde. Chloroacetaldehyde + NAD+ + H2O <=> Chloroacetic acid + NADH + H+ (R05286, EC 1.2.1.3). Catalysed by aldehyde dehydrogenase (NAD+): aldB.
* 1-(1-Alkenyl)-sn-glycero-3-phosphoethanolamine <=> O-1-Alk-1-enyl-2-acyl-sn-glycero-3-phosphoethanolamine. O-1-Alk-1-enyl-2-acyl-sn-glycero-3-phosphoethanolamine + H2O <=> 1-(1-Alkenyl)-sn-glycero-3-phosphoethanolamine + Carboxylate (R07379, EC 3.1.1.4). Catalysed by phospholipase A1/A2: pldA.
* L-Allothreonine <=> L-2-Amino-3-oxobutanoic acid. L-Allothreonine + NADP+ <=> L-2-Amino-3-oxobutanoic acid + NADPH + H+ (R10851, EC 1.1.1.381). Catalysed by 3-hydroxy acid dehydrogenase / malonic semialdehyde reductase: CCC13826_1406.
* (S)-2-Aminobutanoate <=> 2-Oxobutanoate. (S)-2-Aminobutanoate + 2-Oxoglutarate <=> 2-Oxobutanoate + L-Glutamate (R10991, EC 2.6.1.42). Catalysed by branched-chain amino acid aminotransferase: ilvE.
* H. pylori KDO2-lipid IVA <=> Stearoyl-KDO2-lipid IVA. Octadecanoyl-[acyl-carrier protein] + H. pylori KDO2-lipid IVA <=> Stearoyl-KDO2-lipid IVA + Acyl-carrier protein (R12193, EC 2.3.1.-). Catalysed by Kdo2-lipid IVA lauroyltransferase/acyltransferase: waaM.
* Acyl-[acyl-carrier protein] <=> Acyl phosphate. Acyl-[acyl-carrier protein] + Orthophosphate <=> Acyl phosphate + Acyl-carrier protein (R12240, EC 2.3.1.274). Catalysed by phosphate acyltransferase: plsX (CCC13826_0987).
* Acyl-[acyl-carrier protein] + Malonyl-[acyl-carrier protein] <=> 3-Oxoacyl-[acyl-carrier protein] + CO2 + Acyl-carrier protein (R02768, EC 2.3.1.179, 2.3.1.41). Catalysed by 3-oxoacyl-[acyl-carrier-protein] synthase I: CCC13826_2166; 3-oxoacyl-[acyl-carrier-protein] synthase II: fabF, CCC13826_2169.

Other genes on the map:
* ccoN (CCC13826_0723): cytochrome c oxidase CcoNOPQ, cbb3-type, subunit I [K00404; EC 7.1.1.9]
* ccoO (CCC13826_0724): cytochrome c oxidase CcoNOPQ, cbb3-type, membrane-bound monoheme cytochrome c subunit II [K00405]
* ccoP (CCC13826_0726): cytochrome c oxidase CcoNOPQ, cbb3-type, membrane-bound monoheme cytochrome c subunit III [K00406]
* ccoQ (CCC13826_0725): cytochrome c oxidase CcoNOPQ, cbb3-type, subunit IV [K00407]
* petA (CCC13826_1921): ubiquinol cytochrome c oxidoreductase PetABC, 2Fe-2S subunit [K00411; EC 7.1.1.8]
* petB (CCC13826_1920): ubiquinol cytochrome c oxidoreductase PetABC, cytochrome b subunit [K00412]
* petC (CCC13826_1919): ubiquinol cytochrome c oxidoreductase PetABC, membrane-bound cytochrome c subunit [K00413]
* atpB (CCC13826_0159): ATP synthase, F0 complex, a subunit [K02108]
* atpF' (CCC13826_0912): ATP synthase, F0 complex, b' subunit [K02109]
* atpF (CCC13826_0913): ATP synthase, F0 complex, b subunit [K02109]
* atpE (CCC13826_1502): ATP synthase, F0 complex, c subunit [K02110]
* atpA (CCC13826_0915): ATP synthase, F1 complex, alpha subunit [K02111; EC 7.1.2.2, 7.2.2.1]
* atpD (CCC13826_0917): ATP synthase, F1 complex, beta subunit [K02112; EC 7.1.2.2, 7.2.2.1]
* atpH (CCC13826_0914): ATP synthase, F1 complex, delta subunit [K02113]
* atpC (CCC13826_0918): ATP synthase, F1 complex, epsilon subunit [K02114]
* atpG (CCC13826_0916): ATP synthase, F1 complex, gamma subunit [K02115]
* waaC (CCC13826_0470): heptosyltransferase I [K02841; EC 2.4.99.23]
* waaF (CCC13826_0479): heptosyltransferase II [K02843; EC 2.4.99.24]
* CCC13826_0478: glycosyltransferase, family 1 [K02844; EC 2.4.1.-]
* CCC13826_0994: putative membrane protein, putative O-glycosylation ligase [K02847; EC 2.4.99.26]
* waaQ (CCC13826_0473): heptosyltransferase III [K02849; EC 2.4.99.25]
* ftsI (CCC13826_0055): cell division protein FtsI / penicillin-binding protein [K03587; EC 3.4.16.4]
* pbpA (CCC13826_0048): penicillin-binding protein 1A [K05366; EC 2.4.99.28, 3.4.16.4]
* pbpB (CCC13826_1254): penicillin-binding protein 1C [K05367; EC 2.4.99.28]
* mrdA (CCC13826_1995): penicillin-binding protein 2 [K05515; EC 3.4.16.4]
* cccA (CCC13826_0084): periplasmic monoheme cytochrome c553 [K08738]

Modules complete in this genome:
* Lysine biosynthesis, DAP dehydrogenase pathway, aspartate => lysine (M00526)
* Valine/isoleucine biosynthesis, pyruvate => valine / 2-oxobutanoate => isoleucine (M00019)
* Serine biosynthesis, glycerate-3P => serine (M00020)
* Cysteine biosynthesis, serine => cysteine (M00021)
* Shikimate pathway, phosphoenolpyruvate + erythrose-4P => chorismate (M00022)
* Tryptophan biosynthesis, chorismate => tryptophan (M00023)
* Histidine biosynthesis, PRPP => histidine (M00026)
* Adenine ribonucleotide biosynthesis, IMP => ADP,ATP (M00049)
* Guanine ribonucleotide biosynthesis, IMP => GDP,GTP (M00050)
* Pyrimidine ribonucleotide biosynthesis, UMP => UDP/UTP,CDP/CTP (M00052)
* Cytochrome c oxidase, cbb3-type (M00156)
* Deoxyribonucleotide biosynthesis, ADP/GDP/CDP/UDP => dATP/dGTP/dCTP/dUTP (M00053)
* beta-Oxidation, acyl-CoA synthesis (M00086)
* CMP-KDO biosynthesis, ribulose-5P => CMP-KDO (M00063)
* ADP-LDmanHep biosynthesis, sedoheptulose-7P => ADP-LDmanHep (M00064)
* C1-unit interconversion, prokaryotes (M00140)
* NADH:quinone oxidoreductase, prokaryotes (M00144)
* Citrate cycle, first carbon oxidation, oxaloacetate => 2-oxoglutarate (M00010)
* Glycolysis, core module involving three-carbon compounds (M00002)
* Gluconeogenesis, oxaloacetate => fructose-6P (M00003)
* PRPP biosynthesis, ribose-5P => PRPP (M00005)
* Pentose phosphate pathway, non-oxidative phase, fructose-6P => ribose-5P (M00007)
* Threonine biosynthesis, aspartate => homoserine => threonine (M00018)
* Coenzyme A biosynthesis, pantothenate => CoA (M00120)
* Heme biosynthesis, plants and bacteria, glutamate => heme (M00121)
* Cytochrome bc1 complex respiratory unit (M00151)
* Isoleucine biosynthesis, threonine => 2-oxobutanoate => isoleucine (M00570)
* F-type ATPase, prokaryotes and chloroplasts (M00157)
* Phosphate acetyltransferase-acetate kinase pathway, acetyl-CoA => acetate (M00579)
* Leucine biosynthesis, 2-oxoisovalerate => 2-oxoisocaproate (M00432)
* Fatty acid biosynthesis, initiation (M00082)
* Fatty acid biosynthesis, elongation (M00083)
* Pyruvate oxidation, pyruvate => acetyl-CoA (M00307)
* Phosphatidylethanolamine (PE) biosynthesis, PA => PS => PE (M00093)
* Arginine biosynthesis, ornithine => arginine (M00844)
* Molybdenum cofactor biosynthesis, GTP => molybdenum cofactor (M00880)
* Menaquinone biosynthesis, modified futalosine pathway (M00931)
* UDP-GlcNAc biosynthesis, prokaryotes, Fru-6P => UDP-GlcNAc (M00909)
* UDP-MurNAc biosynthesis, Fru-6P => UDP-MurNAc (M00995)
* PreQ1 biosynthesis, GTP => 7-Aminomethyl-7-deazaguanine (M00988)
* UDP-GlcA/GalA biosynthesis, UDP-Glc => UDP-GlcA => UDP-GalA (M00999)
* UDP-ManNAc3NAcA biosynthesis, UDP-GlcNAc => UDP-ManNAc3NAcA (M01035)
* UDP-BacNAc4NAc biosynthesis, UDP-GlcNAc => UDP-BacNAc4NAc (M01010)
* CMP-Leg5Ac7Ac biosynthesis, UDP-BacNAc4NAc => CMP-Leg5Ac7Ac (M01011)
